TCA cycle I (prokaryotic) in Acidaminococcus intestini
Subsystem of Generated by homology with MetaCyc database (JunGeng/Microbiota-D3), a genome-scale metabolic model of Acidaminococcus intestini. It holds 4 reactions and 3 genes.

1. fumarase;fumarate hydratase;fumarase C;fumarase A;fumarase B (FUMHYDR-RXN), EC 4.2.1.2
   (S)-malate <-> fumarate + H2O  (system)
   Genes: fumC

2. citrate hydro-lyase;citrate dehydratase;citrate hydro-lyase (cis-aconitate-forming);aconitase;aconitate hydratase;Cytoplasmic aconitate hydratase (ACONITATEDEHYDR-RXN)
   citrate <-> cis-aconitate + H2O  (system)
   Genes: NQ562_RS02980

3. D-threo-isocitrate hydro-lyase (cis-aconitate-forming);aconitate hydratase;aconitase (ACONITATEHYDR-RXN)
   cis-aconitate + H2O <-> D-threo-isocitrate  (system)
   Genes: NQ562_RS02980

4. isocitrate dehydrogenase;NADP-dependent isocitrate dehydrogenase;NADP+-dependent isocitrate dehydrogenase (ISOCITDEH-RXN), EC 1.1.1.42
   NADP+ + D-threo-isocitrate <-> 2-oxoglutarate + CO2 + NADPH  (system)
   Genes: NQ562_RS09015

Genes: fumC, NQ562_RS02980, NQ562_RS09015